# ABC transporters - Methanosarcina siciliae T4/M
KEGG pathway msw02010
Organism: Methanosarcina siciliae T4/M (Prokaryotes > Archaea > Methanobacteriota > Methanosarcina)
Genes are placed on KEGG's reference pathway by orthology. The organism may not use every step.
Class: Environmental Information Processing > Membrane transport

[Interactions and regulation (reference wiring, genes placed by orthology)]
  Orthophosphate is linked to the complex of MSSIT_0793 [pstB] + MSSIT_0792 [pstA] + MSSIT_0791 [pstC] + MSSIT_2171 [pstS]/MSSIT_2173 [pstS]/MSSIT_0790 [pstS] (relation type not given).
  Molybdate/Tungstate is linked to the complex of MSSIT_0235 [wtpC] + MSSIT_0234 [wtpB] + MSSIT_0233 [wtpA] (relation type not given).
  L-Glutamine is linked to the complex of MSSIT_0701 [glnQ] + MSSIT_0700 [glnP] + MSSIT_0699 [glnH] (relation type not given).
  Lipopolysaccharide is linked to the complex of MSSIT_2893 [wzt] + MSSIT_2894 [wzm] (relation type not given).
  Alkanesulfonate is linked to the complex of MSSIT_3944 [ssuB] + MSSIT_3945 [ssuC] + MSSIT_3946 [ssuA] (relation type not given).
  Molybdate is linked to the complex of MSSIT_0276 [modC]/MSSIT_0995 [modC]/MSSIT_3252 [modC] + MSSIT_0277 [modB]/MSSIT_0994 [modB]/MSSIT_3251 [modB] + MSSIT_0993 [modA]/MSSIT_0278 [modA] (relation type not given).
  Lipoprotein is linked to the complex of MSSIT_1648 [lolD] + MSSIT_2462 [lolC_E_F]/MSSIT_2719 [lolC_E_F] (relation type not given).
  Heme is linked to the complex of MSSIT_2099 [ccmA] + MSSIT_2098 [ccmB] + MSSIT_2097 [ccmC] (relation type not given).
  Betaine/Choline/L-Proline is linked to the complex of MSSIT_2320 [proV] + MSSIT_2319 [proW] + MSSIT_2318 [proX] (relation type not given).
  Zinc cation is linked to the complex of MSSIT_3917 [znuC] + MSSIT_3918 [znuB] + MSSIT_3916 [znuA] (relation type not given).
  Cobalt ion is linked to the complex of MSSIT_1008 [cbiQ] group (MSSIT_1008 [cbiQ], MSSIT_0303 [cbiQ], MSSIT_3363 [cbiQ], MSSIT_3367 [cbiQ]) + MSSIT_3358 [cbiM] group (MSSIT_3358 [cbiM], MSSIT_1010 [cbiM], MSSIT_0305 [cbiM], MSSIT_3368 [cbiM]) + MSSIT_1007 [cbiO] group (MSSIT_1007 [cbiO], MSSIT_0302 [cbiO], MSSIT_3364 [cbiO], MSSIT_3366 [cbiO]) + MSSIT_3357 [cbiN]/MSSIT_1009 [cbiN]/MSSIT_0304 [cbiN] (relation type not given).
  Nickel is linked to the complex of MSSIT_1008 [cbiQ] group + MSSIT_3358 [cbiM] group + MSSIT_1007 [cbiO] group (relation type not given).
  Biotin is linked to MSSIT_3622 [bioY] (relation type not given).
  Biotin is linked to the complex of MSSIT_1706 [ecfT] group (MSSIT_1706 [ecfT], MSSIT_0772 [ecfT], MSSIT_2394 [ecfT], MSSIT_3625 [ecfT]) + MSSIT_3623 [ecfA1] + MSSIT_3622 [bioY] + MSSIT_3624 [ecfA2] (relation type not given).

[Genes]
  MSSIT_0233: Tungstate ABC transporter, periplasmic substrate-binding protein WtpA [K15495]
  MSSIT_0234: Tungstate ABC transporter, permease protein WtpB [K15496]
  MSSIT_0235: Tungstate ABC transporter, ATP-binding protein WtpC [K15497; EC 7.3.2.5, 7.3.2.6]
  MSSIT_3946: ABC-type nitrate/sulfonate/bicarbonate transport systems, periplasmic component [K15553]
  MSSIT_3945: ABC-type nitrate/sulfonate/bicarbonate transport system, permease component [K15554]
  MSSIT_3944: ABC-type nitrate/sulfonate/bicarbonate transport system, ATPase component [K15555; EC 7.6.2.14]
  MSSIT_0993: Molybdenum ABC transporter, periplasmic molybdenum-binding protein ModA [K02020]
  MSSIT_0278: Molybdenum ABC transporter, periplasmic molybdenum-binding protein ModA [K02020]
  MSSIT_0277: Tungstate ABC transporter, permease protein WtpB [K02018]
  MSSIT_0994: Molybdenum transport system permease protein ModB [K02018]
  MSSIT_3251: Molybdenum transport system permease protein ModB [K02018]
  MSSIT_0276: Tungstate ABC transporter, ATP-binding protein WtpC [K02017; EC 7.3.2.5]
  MSSIT_0995: Molybdenum transport ATP-binding protein ModC [K02017; EC 7.3.2.5]
  MSSIT_3252: Ferric iron ABC transporter, ATP-binding protein [K02017; EC 7.3.2.5]
  MSSIT_2318: Glycine betaine ABC transport system, glycine betaine-binding protein OpuAC [K02002]
  MSSIT_2319: Glycine betaine ABC transport system, permease protein OpuAB [K02001]
  MSSIT_2320: Glycine betaine ABC transport system, ATP-binding protein OpuAA [K02000; EC 7.6.2.9]
  MSSIT_2171: Phosphate ABC transporter, periplasmic phosphate-binding protein PstS [K02040]
  MSSIT_2173: Phosphate ABC transporter, periplasmic phosphate-binding protein PstS [K02040]
  MSSIT_0790: Phosphate ABC transporter, periplasmic phosphate-binding protein PstS [K02040]
  MSSIT_0791: Phosphate transport system permease protein PstC [K02037]
  MSSIT_0792: Phosphate transport system permease protein PstA [K02038]
  MSSIT_0793: Phosphate transport ATP-binding protein PstB [K02036; EC 7.3.2.1]
  MSSIT_0699: Glutamine ABC transporter, periplasmic glutamine-binding protein [K10036]
  MSSIT_0700: Glutamine transport system permease protein GlnP [K10037]
  MSSIT_0701: Glutamine transport ATP-binding protein GlnQ [K10038; EC 7.4.2.1]
  MSSIT_3916: Zinc ABC transporter, periplasmic-binding protein ZnuA [K09815]
  MSSIT_3918: Zinc ABC transporter, inner membrane permease protein ZnuB [K09816]
  MSSIT_3917: Zinc ABC transporter, ATP-binding protein ZnuC [K09817; EC 7.2.2.20]
  MSSIT_3357: Additional substrate-specific component NikN of nickel ECF transporter [K02009]
  MSSIT_1009: Additional substrate-specific component CbiN of cobalt ECF transporter [K02009]
  MSSIT_0304: Additional substrate-specific component CbiN of cobalt ECF transporter [K02009]
  MSSIT_3358: Substrate-specific component NikM of nickel ECF transporter [K02007]
  MSSIT_1010: Substrate-specific component CbiM of cobalt ECF transporter [K02007]
  MSSIT_0305: Substrate-specific component CbiM of cobalt ECF transporter [K02007]
  MSSIT_3368: Substrate-specific component NikM of nickel ECF transporter [K02007]
  MSSIT_1008: Transmembrane component CbiQ of energizing module of cobalt ECF transporter [K02008]
  MSSIT_0303: Transmembrane component CbiQ of energizing module of cobalt ECF transporter [K02008]
  MSSIT_3363: Transmembrane component NikQ of energizing module of nickel ECF transporter [K02008]
  MSSIT_3367: Transmembrane component NikQ of energizing module of nickel ECF transporter [K02008]
  MSSIT_1007: ATPase component CbiO of energizing module of cobalt ECF transporter [K02006]
  MSSIT_0302: ATPase component CbiO of energizing module of cobalt ECF transporter [K02006]
  MSSIT_3364: ATPase component NikO of energizing module of nickel ECF transporter [K02006]
  MSSIT_3366: ATPase component NikO of energizing module of nickel ECF transporter [K02006]
  MSSIT_3622: Substrate-specific component BioY of biotin ECF transporter [K03523]
  MSSIT_1706: Transmembrane component of energizing module of predicted tryptophan ECF transporter [K16785]
  MSSIT_0772: Transmembrane component of general energizing module of ECF transporters [K16785]
  MSSIT_2394: Transmembrane component of general energizing module of ECF transporters [K16785]
  MSSIT_3625: Transmembrane component BioN of energizing module of biotin ECF transporter [K16785]
  MSSIT_3623: ATPase component BioM of energizing module of biotin ECF transporter [K16786; EC 7.-.-.-]
  MSSIT_3624: ATPase component BioM of energizing module of biotin ECF transporter [K16787; EC 7.-.-.-]
  MSSIT_2894: O-antigen export system permease protein RfbD [K09690]
  MSSIT_2893: ABC transporter, ATP-binding protein [K09691; EC 7.5.2.14]
  MSSIT_2462: Lipoprotein releasing system transmembrane protein LolC [K09808]
  MSSIT_2719: ABC transporter, permease protein [K09808]
  MSSIT_1648: Lipoprotein releasing system ATP-binding protein LolD [K09810; EC 7.6.2.-]
  MSSIT_2097: Cytochrome c-type biogenesis protein CcmC, putative heme lyase for CcmE [K02195]
  MSSIT_2098: ABC transporter involved in cytochrome c biogenesis, CcmB subunit [K02194]
  MSSIT_2099: ABC transporter involved in cytochrome c biogenesis, ATPase component CcmA [K02193; EC 7.6.2.5]
  MSSIT_2735: ABC transporter ATP-binding protein [K14698; EC 7.-.-.-]
  MSSIT_2734: ABC transporter, ATP-binding/permease protein [K14699; EC 7.-.-.-]
